Pathway: Tryptophan metabolism - Streptococcus pyogenes MGAS15252 (serotype M59)
KEGG pathway stg00380
Organism: Streptococcus pyogenes MGAS15252 (serotype M59) (Prokaryotes > Bacteria > Bacilli > Streptococcus)
Derived from the reference map by orthology, which does not show that the pathway is active here.
Class: Metabolism > Amino acid metabolism

Reactions:
- (Indol-3-yl)acetamide => Indole-3-acetate. (Indol-3-yl)acetamide + H2O <=> Indole-3-acetate + Ammonia (R03096, EC 3.5.1.4). Catalysed by amidase: MGAS15252_0730.
- 2-Oxoadipate => Glutaryl-CoA. 2-Oxoadipate + CoA + NAD+ <=> Glutaryl-CoA + CO2 + NADH + H+ (R01933, EC 1.2.1.-). Catalysed by dihydrolipoyl dehydrogenase: acoL (MGAS15252_0782).
- Acetoacetyl-CoA => Acetyl-CoA. 2 Acetyl-CoA <=> CoA + Acetoacetyl-CoA (R00238, EC 2.3.1.9). Catalysed by acetyl-CoA C-acetyltransferase: MGAS15252_0461, atoB.2 (MGAS15252_1240), atoB.1 (MGAS15252_0155).
